KBase model GCF_001028625.1: Lipopolysaccharide biosynthesis
Organism: Pelagerythrobacter marensis
18 reactions.
The model file names no subsystems; reactions are grouped by the subsystem or pathway that their identifiers have in BiGG, VMH, KEGG or MetaCyc, so a group may be only a fragment of its pathway.

- Sedoheptulose7-phosphate → D-Glycero-D-manno-heptose7-phosphate in the cytosol. D-glycero-beta-D-manno-heptose-7-phosphate aldose-ketose-isomerase (EC 5.3.1.28), no gene assigned.
- ATP + D-Glycero-D-manno-heptose7-phosphate → ADP + H+ + D-Glycero-D-manno-heptose1-7-bisphosphate in the cytosol. ATP:D-glycero-beta-D-manno-heptose 7-phosphate 1-phosphotransferase (EC 2.7.1.167), no gene assigned.
- H2O + D-Glycero-D-manno-heptose1-7-bisphosphate → Phosphate + D-Glycero-D-manno-heptose1-phosphate in the cytosol. D-glycero-beta-D-manno-heptose 1,7-bisphosphate 7-phosphohydrolase (EC 3.1.3.82), no gene assigned.
- ATP + D-Glycero-D-manno-heptose1-phosphate → PPi + ADP-D-glycero-D-manno-heptose in the cytosol. ATP:D-glycero-beta-D-manno-heptose 1-phosphate adenylyltransferase (EC 2.7.7.70), no gene assigned.
- ADP-D-glycero-D-manno-heptose → ADP-L-glycero-D-manno-heptose in the cytosol. ADP-D-glycero-D-manno-heptose 6-epimerase (EC 5.1.3.20), no gene assigned.
- UDP-N-acetylglucosamine + H+ + HMA → UDP-3-O-(beta-hydroxymyristoyl)-N-acetylglucosamine + ACP in the cytosol. (R)-3-Hydroxytetradecanoly-[acyl-carrier-protein]:UDP-N-acetyl-glucosamine 3-O-(3-hydroxytetradecanoyl)transferase (EC 2.3.1.129), no gene assigned.
- H2O + UDP-3-O-(beta-hydroxymyristoyl)-N-acetylglucosamine → Acetate + UDP-3-O-(beta-hydroxymyristoyl)-D-glucosamine in the cytosol. UDP-3-O-[(3R)-3-hydroxymyristoyl]-N-acetylglucosamine amidohydrolase (EC 3.5.1.108), no gene assigned.
- UDP-3-O-(beta-hydroxymyristoyl)-D-glucosamine + HMA → UDP-2,3-bis(3-hydroxytetradecanoyl)glucosamine + ACP in the cytosol. (3R)-3-hydroxymyristoyl-[acyl-carrier protein]:UDP-3-O-[(3R)-3-hydroxymyristoyl]-alpha-D-glucosamine N-acetyltransferase (EC 2.3.1.191), no gene assigned.
- H2O + UDP-2,3-bis(3-hydroxytetradecanoyl)glucosamine → 2 H+ + UMP + Lipid X in the cytosol. UDP-2,3-bis[(3R)-3-hydroxymyristoyl]-alpha-D-glucosamine 2,3-bis[(3R)-3-hydroxymyristoyl]-beta-D-glucosaminyl 1-phosphate phosphohydrolase (EC 3.6.1.54), no gene assigned.
- UDP-2,3-bis(3-hydroxytetradecanoyl)glucosamine + Lipid X → UDP + Lipid A disaccharide in the cytosol. UDP-2,3-bis(3-hydroxytetradecanoyl)glucosamine:2,3-bis-(3-hydroxytetradecanoyl)-alpha-D-glucosaminyl-1-phosphate 2,3-bis(3-hydroxytetradecanoyl)-glucosaminyltransferase (EC 2.4.1.182), no gene assigned.
- ATP + Lipid A disaccharide → ADP + H+ + Lipid IV(A) in the cytosol. ATP:2,3,2',3'-tetrakis(3-hydroxytetradecanoyl)-D-glucosaminyl-beta-D-1,6-glucosaminyl-alpha-phosphate 4-O'-phosphotransferase (EC 2.7.1.130), no gene assigned.
- CMP-KDO + Lipid IV(A) → CMP + H+ + KDO-lipid IV(A) in the cytosol. CMP-3-deoxy-D-manno-oct-2-ulosonate:lipid IVA 3-deoxy-D-manno-oct-2-ulosonate transferase (EC 2.4.99.12), no gene assigned.
- CMP-KDO + KDO-lipid IV(A) → CMP + H+ + kdo2-lipid iva in the cytosol. CMP-3-deoxy-D-manno-oct-2-ulosonate:(KDO)-lipid IVA 3-deoxy-D-manno-oct-2-ulosonate transferase (EC 2.4.99.13), no gene assigned.
- kdo2-lipid iva + Dodecanoyl-ACP → Lauroyl-KDO2-lipid IV(A) + ACP in the cytosol. Endotoxin Synthesis (lauroyl transferase) (EC 2.3.1.-, 2.3.1.241), no gene assigned.
- Lauroyl-KDO2-lipid IV(A) + Myristoyl-ACP → kdo2-lipid a + ACP in the cytosol. Endotoxin Synthesis (myristoyl transferase) (EC 2.3.1.-), no gene assigned.
- H2O + Phosphoenolpyruvate + D-Arabinose5-phosphate → Phosphate + 3-Deoxy-D-manno-octulosonate8-phosphate in the cytosol. phosphoenolpyruvate:D-arabinose-5-phosphate C-(1-carboxyvinyl)transferase (phosphate-hydrolysing, 2-carboxy-2-oxoethyl-forming) (EC 2.5.1.55, 4.1.2.16), no gene assigned.
- H2O + 3-Deoxy-D-manno-octulosonate8-phosphate → Phosphate + KDO in the cytosol. 3-Deoxy-D-manno-octulosonate-8-phosphate 8-phosphohydrolase (EC 3.1.3.45), no gene assigned.
- CTP + KDO → PPi + H+ + CMP-KDO in the cytosol. CTP:3-deoxy-D-manno-octulosonate cytidylyltransferase (EC 2.7.7.38), no gene assigned.